One subsystem of Limosilactobacillus_mucosae_MAG_01_testmultiplegenomes (TheMEMOLab/SalmonMicrobialGenomeAtlas_SMGA), a genome-scale metabolic model of Limosilactobacillus mucosae: 4 reactions and 1 gene.

1. Pyridoxine 5-Phosphate Oxidase
   O2 + Pyridoxine 5-phosphate → Hydrogen peroxide + Pyridoxal 5-phosphate  (cytosol)
   Genes: Limosilactobacillus_mucosae_MAG_01__testmultiplegenomes.RAST.CDS.118

2. pyridoxine 5-phosphate oxidase (anaerboic
   NAD+ + Pyridoxine 5-phosphate → H+ + NADH + Pyridoxal 5-phosphate  (cytosol)

3. Pyridoxine biosynthesis glutamine amidotransferase
   Glyceraldehyde 3-phosphate + L-glutamine + D-ribulose 5-phosphate(2-) → L-glutamate + 3 H2O + H+ + phosphate + Pyridoxal 5-phosphate  (cytosol)

4. Pyridoxamine 5-Phosphate Oxidase
   H2O + O2 + Pyridoxamine 5-phosphate → Hydrogen peroxide + Ammonium + Pyridoxal 5-phosphate  (cytosol)
   Genes: Limosilactobacillus_mucosae_MAG_01__testmultiplegenomes.RAST.CDS.118

Subsystem: Vitamin B6 metabolism